Propanoate metabolism in Streptococcus agalactiae GB00893
Subsystem of AGORA2 Streptococcus agalactiae GB00893, a genome-scale metabolic model of Streptococcus agalactiae GB00893, version 2.01. It holds 10 reactions and 18 genes.

reaction | equation | compartment | EC | gene rule | PMID
2-Hydroxybutyrate:NAD+ Oxidoreductase | 2-Hydroxybutyrate + NAD+ <=> 2-Oxobutanoate + H+ + NADH | cytosol | 1.1.1.27 | WP_000197055.1 or SAG0348_RS117000 or QOR44_RS04470 [WP_000127487.1] or SAG0348_RS120140 | -
2-Oxobutanoate formate lyase | 2-Oxobutanoate + CoA => Formate + Propanoyl-CoA | cytosol | 2.3.1.54 | SAG0348_RS118710 or SAG0348_RS113355 | -
Propanoyl-CoA:acetyl-CoA C-acyltransferase | choloyl-CoA(4-) + Propanoyl-CoA <=> 3alpha,7alpha,12alpha-trihydroxy-24-oxo-5beta-cholestan-26-oyl-CoA(4-) + CoA | cytosol | - | WP_000136503.1 | -
Phosphate acetyltransferase | phosphate + Propanoyl-CoA => CoA + Propanoyl phosphate | cytosol | 2.3.1.8 | SAG0348_RS111635 or WP_032455489.1 | -
Propionate kinase | ADP + Propanoyl phosphate <=> ATP + Propionate | cytosol | 2.7.2.1 | WP_000047534.1 or SAG0348_RS119105 | -
S 2 Methyl 3 oxopropanoyl CoA pyruvate carboxyltransferase | (S)-methylmalonyl-CoA(5-) + Pyruvate <=> Oxaloacetate + Propanoyl-CoA | cytosol | - | SAG0348_RS111850 or WP_001016473.1 | -
Malonyl CoA pyruvate carboxytransferase | Malonyl-CoA + Pyruvate <=> Acetyl-CoA + Oxaloacetate | cytosol | - | SAG0348_RS111850 or WP_001016473.1 | -
Acetoacetyl Coenzyme A:Acetate Coa-Transferase | Acetoacetate + ATP + CoA => Acetoacetyl-CoA + AMP + Diphosphate | cytosol | 6.2.1.16 | (WP_000894037.1 or SAG0348_RS114145) and unknown gene | -
ATP:branched-chain-fatty-acid 1-phosphotransferase | ATP + H+ + Isobutyrate, 2-Methylpropanoate <=> 2-Methylpropanoyl phosphate + ADP | cytosol | - | QOR44_RS01920 [WP_000869695.1] | -
3-Oxopropanoate:NADP+ oxidoreductase (decarboxylating, CoA-acetylating) | CoA + 3-oxopropanoate + NADP+ <=> H+ + Malonyl-CoA + NADPH | cytosol | - | SAG0348_RS111815 or WP_000542450.1 | -